Lachnobacterium_bovis_NK4B19_[LacbovNK4B19_FD]-draft (thh32/MiMiC2): hydrogen sulfide biosynthesis II (mammalian)
Organism: Lachnobacterium bovis NK4B19
3 reactions and 3 genes.

- H2O + Homocysteine -> H+ + NH3 + 2-Oxobutyrate + H2S in the cytosol. L-homocysteine hydrogen-sulfide-lyase (deaminating; 2-oxobutanoate-forming) (EC 4.4.1.2), encoded by scaffold00012_44194_43052 or scaffold00040_4271_5530.
- Homocysteine <-> H+ + H2S + 2-Aminobut-2-enoate in the cytosol. L-homocysteine hydrogen-sulfide-lyase (EC 4.4.1.2), encoded by scaffold00012_44194_43052 or scaffold00040_4271_5530.
- H2O + 2-Aminobut-2-enoate -> NH3 + 2-Oxobutyrate in the cytosol. 2-Aminobut-2-enoate aminohydrolase (spontaneous) (EC 4.4.1.1, 4.2.1.15), encoded by scaffold00012_44131_43052 or scaffold00040_4271_5530.